Nicotinate and nicotinamide metabolism in Enterococcus faecalis
Subsystem of Enterococcus faecalis (RamanLab/Metabolic-Modelling-of-the-ISS-Microbiome), a genome-scale metabolic model of Enterococcus faecalis. It holds 12 reactions and 9 genes.
The model file names no subsystems; reactions are grouped by the subsystem or pathway that their identifiers have in BiGG, VMH, KEGG or MetaCyc, so a group may be only a fragment of its pathway.

1. ATP:NAD+ 2'-phosphotransferase (rxn00077_c0), EC 2.7.1.23
   ATP + NAD ⇌ NADP + ADP + H+  (cytosol)
   Genes: EA81_RS09590

2. Nicotinamide ribonucleotide phosphohydrolase (rxn01670_c0), EC 3.1.3.5
   H2O + Nicotinamide ribonucleotide → Phosphate + N-Ribosylnicotinamide  (cytosol)
   Genes: EA81_RS12790

3. N-Ribosylnicotinamide:orthophosphate ribosyltransferase (rxn01646_c0), EC 2.4.2.1
   Phosphate + N-Ribosylnicotinamide ⇌ H+ + Nicotinamide + Ribose 1-phosphate  (cytosol)
   Genes: (EA81_RS13150 and EA81_RS13155) or EA81_RS13150

4. Nicotinamide amidohydrolase (rxn00938_c0), EC 3.5.1.19, 3.5.1.4
   H2O + Nicotinamide → NH3 + Niacin  (cytosol)
   Genes: EA81_RS11835

5. nicotinic acid mononucleotide pyrophosphorylase (rxn08981_c0), EC 2.4.2.11, 6.3.4.21
   H2O + ATP + PRPP + Niacin → ADP + Phosphate + PPi + H+ + Nicotinate ribonucleotide  (cytosol)
   Genes: EA81_RS09390

6. Nicotinate D-ribonucleotide phosphohydrolase (rxn02400_c0), EC 3.1.3.5
   H2O + Nicotinate ribonucleotide → Phosphate + Nicotinate D-ribonucleoside  (cytosol)
   Genes: EA81_RS12790

7. Nicotinate D-ribonucleoside:orthophosphate ribosyltransferase (rxn01647_c0), EC 2.4.2.1
   Phosphate + Nicotinate D-ribonucleoside ⇌ H+ + Niacin + Ribose 1-phosphate  (cytosol)
   Genes: EA81_RS13150 and EA81_RS13155

8. Nicotinate D-ribonucleotide:diphosphate phosphoribosyltransferase (rxn01265_c0), EC 2.4.2.11
   PPi + Nicotinate ribonucleotide ⇌ PRPP + Niacin  (cytosol)
   Genes: EA81_RS09390

9. Nicotinamide-D-ribonucleotide amidohydrolase (rxn01669_c0), EC 3.5.1.42
   H2O + Nicotinamide ribonucleotide ⇌ NH3 + Nicotinate ribonucleotide  (cytosol)
   Genes: EA81_RS11740

10. ATP:nicotinamide-nucleotide adenylyltransferase (rxn02155_c0), EC 2.7.7.1, 2.7.7.18
   ATP + Nicotinate ribonucleotide ⇌ PPi + Deamido-NAD  (cytosol)
   Genes: EA81_RS10305

11. deamido-NAD+:ammonia ligase (AMP-forming) (rxn00138_c0), EC 6.3.1.5, 6.3.5.1
   ATP + NH3 + Deamido-NAD → NAD + PPi + AMP + 2 H+  (cytosol)
   Genes: EA81_RS09385

12. ATP:nicotinamide-nucleotide adenylyltransferase (rxn00105_c0), EC 2.7.7.1, 2.7.7.18
   ATP + Nicotinamide ribonucleotide → NAD + PPi  (cytosol)
   Genes: EA81_RS10305

Genes: EA81_RS09590, EA81_RS12790, EA81_RS11740, EA81_RS11835, EA81_RS10305, EA81_RS13150, EA81_RS13155, EA81_RS09390, EA81_RS09385